One subsystem of HepG2_ecModel_protConstrained (SysBioChalmers/EnzymeConstrained_humanModels), a genome-scale metabolic model of an organism or community that the file does not name: 15144 reactions and 1271 genes (part 22 of 68).
The model file names no subsystems; reactions are grouped by the subsystem or pathway that their identifiers have in BiGG, VMH, KEGG or MetaCyc, so a group may be only a fragment of its pathway.

reaction | equation | compartment | EC | gene rule | PMID
(No2) | 1.87688e-05 prot_P55084 [extracellular] + pmet_HMR_3146 [mitochondria] → acetyl-CoA [mitochondria] + octanoyl-CoA [mitochondria] | several | - | - | -
(No3) | 1.87688e-05 prot_P42765 [extracellular] + pmet_HMR_3146 [mitochondria] → acetyl-CoA [mitochondria] + octanoyl-CoA [mitochondria] | several | - | - | -
(No1) | 1.44676e-05 prot_P11310 [extracellular] + pmet_HMR_3149 [mitochondria] → (2E)-octenoyl-CoA [mitochondria] + FADH2 [mitochondria] | several | - | - | -
(No2) | 2.86369e-08 prot_Q9H845 [extracellular] + pmet_HMR_3149 [mitochondria] → (2E)-octenoyl-CoA [mitochondria] + FADH2 [mitochondria] | several | - | - | -
(No1) | 2.38368e-06 prot_P40939 [extracellular] + pmet_HMR_3150 [mitochondria] → (S)-hydroxyoctanoyl-CoA [mitochondria] | several | - | - | -
(No2) | 4.90167e-08 prot_P30084 [extracellular] + pmet_HMR_3150 [mitochondria] → (S)-hydroxyoctanoyl-CoA [mitochondria] | several | - | - | -
(No1) | 1.52877e-07 prot_Q99714 [extracellular] + pmet_HMR_3151 [mitochondria] → 3-oxooctanoyl-CoA [mitochondria] + H+ [mitochondria] + NADH [mitochondria] | several | - | - | -
(No2) | 2.38368e-06 prot_P40939 [extracellular] + pmet_HMR_3151 [mitochondria] → 3-oxooctanoyl-CoA [mitochondria] + H+ [mitochondria] + NADH [mitochondria] | several | - | - | -
(No3) | 1.52877e-07 prot_Q16836 [extracellular] + pmet_HMR_3151 [mitochondria] → 3-oxooctanoyl-CoA [mitochondria] + H+ [mitochondria] + NADH [mitochondria] | several | - | - | -
(No1) | 2.38368e-06 prot_P40939 [extracellular] + pmet_HMR_3153 [mitochondria] → acetyl-CoA [mitochondria] + hexanoyl-CoA [mitochondria] | several | - | - | -
(No1) | FAD [mitochondria] + hexanoyl-CoA [mitochondria] + 1.65344e-05 prot_P45954 [extracellular] → (2E)-hexenoyl-CoA [mitochondria] + FADH2 [mitochondria] | several | - | ACADSB | -
(No2) | 1.87688e-05 prot_P55084 [extracellular] + pmet_HMR_3153 [mitochondria] → acetyl-CoA [mitochondria] + hexanoyl-CoA [mitochondria] | several | - | - | -
(No3) | 1.87688e-05 prot_P42765 [extracellular] + pmet_HMR_3153 [mitochondria] → acetyl-CoA [mitochondria] + hexanoyl-CoA [mitochondria] | several | - | - | -
(No1) | 2.38368e-06 prot_P40939 [extracellular] + pmet_HMR_3157 [mitochondria] → (S)-hydroxyhexanoyl-CoA [mitochondria] | several | - | - | -
(No2) | 4.90167e-08 prot_P30084 [extracellular] + pmet_HMR_3157 [mitochondria] → (S)-hydroxyhexanoyl-CoA [mitochondria] | several | - | - | -
(No1) | 1.52877e-07 prot_Q99714 [extracellular] + pmet_HMR_3158 [mitochondria] → 3-oxohexanoyl-CoA [mitochondria] + H+ [mitochondria] + NADH [mitochondria] | several | - | - | -
(No2) | 2.38368e-06 prot_P40939 [extracellular] + pmet_HMR_3158 [mitochondria] → 3-oxohexanoyl-CoA [mitochondria] + H+ [mitochondria] + NADH [mitochondria] | several | - | - | -
(No3) | 1.52877e-07 prot_Q16836 [extracellular] + pmet_HMR_3158 [mitochondria] → 3-oxohexanoyl-CoA [mitochondria] + H+ [mitochondria] + NADH [mitochondria] | several | - | - | -
(No1) | 2.38368e-06 prot_P40939 [extracellular] + pmet_HMR_3160 [mitochondria] → acetyl-CoA [mitochondria] + butyryl-CoA [mitochondria] | several | - | - | -
(No2) | 1.87688e-05 prot_P55084 [extracellular] + pmet_HMR_3160 [mitochondria] → acetyl-CoA [mitochondria] + butyryl-CoA [mitochondria] | several | - | - | -
(No3) | 1.87688e-05 prot_P42765 [extracellular] + pmet_HMR_3160 [mitochondria] → acetyl-CoA [mitochondria] + butyryl-CoA [mitochondria] | several | - | - | -
(No1) | 1.87688e-05 prot_P09110 [extracellular] + pmet_HMR_3398 [mitochondria] → 7 acetyl-CoA [mitochondria] + 5 FADH2 [mitochondria] + 6 H+ [mitochondria] + 6 NADH [mitochondria] | several | - | - | -
(No2) | 9.17263e-07 prot_Q99714 [extracellular] + pmet_HMR_3398 [mitochondria] → 7 acetyl-CoA [mitochondria] + 5 FADH2 [mitochondria] + 6 H+ [mitochondria] + 6 NADH [mitochondria] | several | - | - | -
(No3) | 6.82501e-06 prot_P49748 [extracellular] + pmet_HMR_3398 [mitochondria] → 7 acetyl-CoA [mitochondria] + 5 FADH2 [mitochondria] + 6 H+ [mitochondria] + 6 NADH [mitochondria] | several | - | - | -
(No4) | 2.38368e-06 prot_P40939 [extracellular] + pmet_HMR_3398 [mitochondria] → 7 acetyl-CoA [mitochondria] + 5 FADH2 [mitochondria] + 6 H+ [mitochondria] + 6 NADH [mitochondria] | several | - | - | -
(No5) | 1.44676e-05 prot_P11310 [extracellular] + pmet_HMR_3398 [mitochondria] → 7 acetyl-CoA [mitochondria] + 5 FADH2 [mitochondria] + 6 H+ [mitochondria] + 6 NADH [mitochondria] | several | - | - | -
(No6) | 4.90167e-08 prot_P30084 [extracellular] + pmet_HMR_3398 [mitochondria] → 7 acetyl-CoA [mitochondria] + 5 FADH2 [mitochondria] + 6 H+ [mitochondria] + 6 NADH [mitochondria] | several | - | - | -
(No7) | 1.87688e-05 prot_P55084 [extracellular] + pmet_HMR_3398 [mitochondria] → 7 acetyl-CoA [mitochondria] + 5 FADH2 [mitochondria] + 6 H+ [mitochondria] + 6 NADH [mitochondria] | several | - | - | -
(No8) | 9.17263e-07 prot_Q16836 [extracellular] + pmet_HMR_3398 [mitochondria] → 7 acetyl-CoA [mitochondria] + 5 FADH2 [mitochondria] + 6 H+ [mitochondria] + 6 NADH [mitochondria] | several | - | - | -
(No9) | 1.87688e-05 prot_P42765 [extracellular] + pmet_HMR_3398 [mitochondria] → 7 acetyl-CoA [mitochondria] + 5 FADH2 [mitochondria] + 6 H+ [mitochondria] + 6 NADH [mitochondria] | several | - | - | -
(No10) | 2.86369e-08 prot_Q9H845 [extracellular] + pmet_HMR_3398 [mitochondria] → 7 acetyl-CoA [mitochondria] + 5 FADH2 [mitochondria] + 6 H+ [mitochondria] + 6 NADH [mitochondria] | several | - | - | -
(No1) | 1.87688e-05 prot_P09110 [extracellular] + pmet_HMR_3406 [mitochondria] → 9 acetyl-CoA [mitochondria] + 7 FADH2 [mitochondria] + 8 H+ [mitochondria] + 8 NADH [mitochondria] | several | - | - | -
(No2) | 1.22302e-06 prot_Q99714 [extracellular] + pmet_HMR_3406 [mitochondria] → 9 acetyl-CoA [mitochondria] + 7 FADH2 [mitochondria] + 8 H+ [mitochondria] + 8 NADH [mitochondria] | several | - | - | -
(No3) | 6.82501e-06 prot_P49748 [extracellular] + pmet_HMR_3406 [mitochondria] → 9 acetyl-CoA [mitochondria] + 7 FADH2 [mitochondria] + 8 H+ [mitochondria] + 8 NADH [mitochondria] | several | - | - | -
(No4) | 2.38368e-06 prot_P40939 [extracellular] + pmet_HMR_3406 [mitochondria] → 9 acetyl-CoA [mitochondria] + 7 FADH2 [mitochondria] + 8 H+ [mitochondria] + 8 NADH [mitochondria] | several | - | - | -
(No5) | 1.44676e-05 prot_P11310 [extracellular] + pmet_HMR_3406 [mitochondria] → 9 acetyl-CoA [mitochondria] + 7 FADH2 [mitochondria] + 8 H+ [mitochondria] + 8 NADH [mitochondria] | several | - | - | -
(No6) | 4.90167e-08 prot_P30084 [extracellular] + pmet_HMR_3406 [mitochondria] → 9 acetyl-CoA [mitochondria] + 7 FADH2 [mitochondria] + 8 H+ [mitochondria] + 8 NADH [mitochondria] | several | - | - | -
(No7) | 1.87688e-05 prot_P55084 [extracellular] + pmet_HMR_3406 [mitochondria] → 9 acetyl-CoA [mitochondria] + 7 FADH2 [mitochondria] + 8 H+ [mitochondria] + 8 NADH [mitochondria] | several | - | - | -
(No8) | 1.22302e-06 prot_Q16836 [extracellular] + pmet_HMR_3406 [mitochondria] → 9 acetyl-CoA [mitochondria] + 7 FADH2 [mitochondria] + 8 H+ [mitochondria] + 8 NADH [mitochondria] | several | - | - | -
(No9) | 1.87688e-05 prot_P42765 [extracellular] + pmet_HMR_3406 [mitochondria] → 9 acetyl-CoA [mitochondria] + 7 FADH2 [mitochondria] + 8 H+ [mitochondria] + 8 NADH [mitochondria] | several | - | - | -
(No10) | 2.86369e-08 prot_Q9H845 [extracellular] + pmet_HMR_3406 [mitochondria] → 9 acetyl-CoA [mitochondria] + 7 FADH2 [mitochondria] + 8 H+ [mitochondria] + 8 NADH [mitochondria] | several | - | - | -
(No1) | 1.87688e-05 prot_P09110 [extracellular] + pmet_HMR_3407 [mitochondria] → 9 acetyl-CoA [mitochondria] + 7 FADH2 [mitochondria] + 8 H+ [mitochondria] + 8 NADH [mitochondria] | several | - | - | -
(No2) | 1.22302e-06 prot_Q99714 [extracellular] + pmet_HMR_3407 [mitochondria] → 9 acetyl-CoA [mitochondria] + 7 FADH2 [mitochondria] + 8 H+ [mitochondria] + 8 NADH [mitochondria] | several | - | - | -
(No3) | 6.82501e-06 prot_P49748 [extracellular] + pmet_HMR_3407 [mitochondria] → 9 acetyl-CoA [mitochondria] + 7 FADH2 [mitochondria] + 8 H+ [mitochondria] + 8 NADH [mitochondria] | several | - | - | -
(No4) | 2.38368e-06 prot_P40939 [extracellular] + pmet_HMR_3407 [mitochondria] → 9 acetyl-CoA [mitochondria] + 7 FADH2 [mitochondria] + 8 H+ [mitochondria] + 8 NADH [mitochondria] | several | - | - | -
(No5) | 1.44676e-05 prot_P11310 [extracellular] + pmet_HMR_3407 [mitochondria] → 9 acetyl-CoA [mitochondria] + 7 FADH2 [mitochondria] + 8 H+ [mitochondria] + 8 NADH [mitochondria] | several | - | - | -
(No6) | 4.90167e-08 prot_P30084 [extracellular] + pmet_HMR_3407 [mitochondria] → 9 acetyl-CoA [mitochondria] + 7 FADH2 [mitochondria] + 8 H+ [mitochondria] + 8 NADH [mitochondria] | several | - | - | -
(No7) | 1.87688e-05 prot_P55084 [extracellular] + pmet_HMR_3407 [mitochondria] → 9 acetyl-CoA [mitochondria] + 7 FADH2 [mitochondria] + 8 H+ [mitochondria] + 8 NADH [mitochondria] | several | - | - | -
(No8) | 1.22302e-06 prot_Q16836 [extracellular] + pmet_HMR_3407 [mitochondria] → 9 acetyl-CoA [mitochondria] + 7 FADH2 [mitochondria] + 8 H+ [mitochondria] + 8 NADH [mitochondria] | several | - | - | -
(No9) | 1.87688e-05 prot_P42765 [extracellular] + pmet_HMR_3407 [mitochondria] → 9 acetyl-CoA [mitochondria] + 7 FADH2 [mitochondria] + 8 H+ [mitochondria] + 8 NADH [mitochondria] | several | - | - | -
(No10) | 2.86369e-08 prot_Q9H845 [extracellular] + pmet_HMR_3407 [mitochondria] → 9 acetyl-CoA [mitochondria] + 7 FADH2 [mitochondria] + 8 H+ [mitochondria] + 8 NADH [mitochondria] | several | - | - | -
(No1) | 1.87688e-05 prot_P09110 [extracellular] + pmet_HMR_3408 [mitochondria] → 9 acetyl-CoA [mitochondria] + 7 FADH2 [mitochondria] + 8 H+ [mitochondria] + 8 NADH [mitochondria] | several | - | - | -
(No2) | 1.22302e-06 prot_Q99714 [extracellular] + pmet_HMR_3408 [mitochondria] → 9 acetyl-CoA [mitochondria] + 7 FADH2 [mitochondria] + 8 H+ [mitochondria] + 8 NADH [mitochondria] | several | - | - | -
(No3) | 6.82501e-06 prot_P49748 [extracellular] + pmet_HMR_3408 [mitochondria] → 9 acetyl-CoA [mitochondria] + 7 FADH2 [mitochondria] + 8 H+ [mitochondria] + 8 NADH [mitochondria] | several | - | - | -
(No4) | 2.38368e-06 prot_P40939 [extracellular] + pmet_HMR_3408 [mitochondria] → 9 acetyl-CoA [mitochondria] + 7 FADH2 [mitochondria] + 8 H+ [mitochondria] + 8 NADH [mitochondria] | several | - | - | -
(No5) | 1.44676e-05 prot_P11310 [extracellular] + pmet_HMR_3408 [mitochondria] → 9 acetyl-CoA [mitochondria] + 7 FADH2 [mitochondria] + 8 H+ [mitochondria] + 8 NADH [mitochondria] | several | - | - | -
(No6) | 4.90167e-08 prot_P30084 [extracellular] + pmet_HMR_3408 [mitochondria] → 9 acetyl-CoA [mitochondria] + 7 FADH2 [mitochondria] + 8 H+ [mitochondria] + 8 NADH [mitochondria] | several | - | - | -
(No7) | 1.87688e-05 prot_P55084 [extracellular] + pmet_HMR_3408 [mitochondria] → 9 acetyl-CoA [mitochondria] + 7 FADH2 [mitochondria] + 8 H+ [mitochondria] + 8 NADH [mitochondria] | several | - | - | -
(No8) | 1.22302e-06 prot_Q16836 [extracellular] + pmet_HMR_3408 [mitochondria] → 9 acetyl-CoA [mitochondria] + 7 FADH2 [mitochondria] + 8 H+ [mitochondria] + 8 NADH [mitochondria] | several | - | - | -
(No9) | 1.87688e-05 prot_P42765 [extracellular] + pmet_HMR_3408 [mitochondria] → 9 acetyl-CoA [mitochondria] + 7 FADH2 [mitochondria] + 8 H+ [mitochondria] + 8 NADH [mitochondria] | several | - | - | -
(No10) | 2.86369e-08 prot_Q9H845 [extracellular] + pmet_HMR_3408 [mitochondria] → 9 acetyl-CoA [mitochondria] + 7 FADH2 [mitochondria] + 8 H+ [mitochondria] + 8 NADH [mitochondria] | several | - | - | -
(No1) | 1.87688e-05 prot_P09110 [extracellular] + pmet_HMR_3409 [mitochondria] → 9 acetyl-CoA [mitochondria] + 6 FADH2 [mitochondria] + 8 H+ [mitochondria] + 8 NADH [mitochondria] | several | - | - | -
(No2) | 1.22302e-06 prot_Q99714 [extracellular] + pmet_HMR_3409 [mitochondria] → 9 acetyl-CoA [mitochondria] + 6 FADH2 [mitochondria] + 8 H+ [mitochondria] + 8 NADH [mitochondria] | several | - | - | -
(No3) | 6.82501e-06 prot_P49748 [extracellular] + pmet_HMR_3409 [mitochondria] → 9 acetyl-CoA [mitochondria] + 6 FADH2 [mitochondria] + 8 H+ [mitochondria] + 8 NADH [mitochondria] | several | - | - | -
(No4) | 2.38368e-06 prot_P40939 [extracellular] + pmet_HMR_3409 [mitochondria] → 9 acetyl-CoA [mitochondria] + 6 FADH2 [mitochondria] + 8 H+ [mitochondria] + 8 NADH [mitochondria] | several | - | - | -
(No5) | 1.44676e-05 prot_P11310 [extracellular] + pmet_HMR_3409 [mitochondria] → 9 acetyl-CoA [mitochondria] + 6 FADH2 [mitochondria] + 8 H+ [mitochondria] + 8 NADH [mitochondria] | several | - | - | -
(No6) | 4.90167e-08 prot_P30084 [extracellular] + pmet_HMR_3409 [mitochondria] → 9 acetyl-CoA [mitochondria] + 6 FADH2 [mitochondria] + 8 H+ [mitochondria] + 8 NADH [mitochondria] | several | - | - | -
(No7) | 1.87688e-05 prot_P55084 [extracellular] + pmet_HMR_3409 [mitochondria] → 9 acetyl-CoA [mitochondria] + 6 FADH2 [mitochondria] + 8 H+ [mitochondria] + 8 NADH [mitochondria] | several | - | - | -
(No8) | 1.22302e-06 prot_Q16836 [extracellular] + pmet_HMR_3409 [mitochondria] → 9 acetyl-CoA [mitochondria] + 6 FADH2 [mitochondria] + 8 H+ [mitochondria] + 8 NADH [mitochondria] | several | - | - | -
(No9) | 1.87688e-05 prot_P42765 [extracellular] + pmet_HMR_3409 [mitochondria] → 9 acetyl-CoA [mitochondria] + 6 FADH2 [mitochondria] + 8 H+ [mitochondria] + 8 NADH [mitochondria] | several | - | - | -
(No10) | 2.86369e-08 prot_Q9H845 [extracellular] + pmet_HMR_3409 [mitochondria] → 9 acetyl-CoA [mitochondria] + 6 FADH2 [mitochondria] + 8 H+ [mitochondria] + 8 NADH [mitochondria] | several | - | - | -
(No1) | 1.87688e-05 prot_P09110 [extracellular] + pmet_HMR_3411 [mitochondria] → 10 acetyl-CoA [mitochondria] + 8 FADH2 [mitochondria] + 9 H+ [mitochondria] + 9 NADH [mitochondria] | several | - | - | -
(No2) | 1.37589e-06 prot_Q99714 [extracellular] + pmet_HMR_3411 [mitochondria] → 10 acetyl-CoA [mitochondria] + 8 FADH2 [mitochondria] + 9 H+ [mitochondria] + 9 NADH [mitochondria] | several | - | - | -
(No3) | 6.82501e-06 prot_P49748 [extracellular] + pmet_HMR_3411 [mitochondria] → 10 acetyl-CoA [mitochondria] + 8 FADH2 [mitochondria] + 9 H+ [mitochondria] + 9 NADH [mitochondria] | several | - | - | -
(No4) | 2.38368e-06 prot_P40939 [extracellular] + pmet_HMR_3411 [mitochondria] → 10 acetyl-CoA [mitochondria] + 8 FADH2 [mitochondria] + 9 H+ [mitochondria] + 9 NADH [mitochondria] | several | - | - | -
(No5) | 1.44676e-05 prot_P11310 [extracellular] + pmet_HMR_3411 [mitochondria] → 10 acetyl-CoA [mitochondria] + 8 FADH2 [mitochondria] + 9 H+ [mitochondria] + 9 NADH [mitochondria] | several | - | - | -
(No6) | 4.90167e-08 prot_P30084 [extracellular] + pmet_HMR_3411 [mitochondria] → 10 acetyl-CoA [mitochondria] + 8 FADH2 [mitochondria] + 9 H+ [mitochondria] + 9 NADH [mitochondria] | several | - | - | -
(No7) | 1.87688e-05 prot_P55084 [extracellular] + pmet_HMR_3411 [mitochondria] → 10 acetyl-CoA [mitochondria] + 8 FADH2 [mitochondria] + 9 H+ [mitochondria] + 9 NADH [mitochondria] | several | - | - | -
(No8) | 1.37589e-06 prot_Q16836 [extracellular] + pmet_HMR_3411 [mitochondria] → 10 acetyl-CoA [mitochondria] + 8 FADH2 [mitochondria] + 9 H+ [mitochondria] + 9 NADH [mitochondria] | several | - | - | -
(No9) | 1.87688e-05 prot_P42765 [extracellular] + pmet_HMR_3411 [mitochondria] → 10 acetyl-CoA [mitochondria] + 8 FADH2 [mitochondria] + 9 H+ [mitochondria] + 9 NADH [mitochondria] | several | - | - | -
(No10) | 2.86369e-08 prot_Q9H845 [extracellular] + pmet_HMR_3411 [mitochondria] → 10 acetyl-CoA [mitochondria] + 8 FADH2 [mitochondria] + 9 H+ [mitochondria] + 9 NADH [mitochondria] | several | - | - | -
(No1) | 1.87688e-05 prot_P09110 [extracellular] + pmet_HMR_3413 [mitochondria] → 10 acetyl-CoA [mitochondria] + 7 FADH2 [mitochondria] + 9 H+ [mitochondria] + 9 NADH [mitochondria] | several | - | - | -
(No2) | 1.37589e-06 prot_Q99714 [extracellular] + pmet_HMR_3413 [mitochondria] → 10 acetyl-CoA [mitochondria] + 7 FADH2 [mitochondria] + 9 H+ [mitochondria] + 9 NADH [mitochondria] | several | - | - | -
(No3) | 6.82501e-06 prot_P49748 [extracellular] + pmet_HMR_3413 [mitochondria] → 10 acetyl-CoA [mitochondria] + 7 FADH2 [mitochondria] + 9 H+ [mitochondria] + 9 NADH [mitochondria] | several | - | - | -
(No4) | 2.38368e-06 prot_P40939 [extracellular] + pmet_HMR_3413 [mitochondria] → 10 acetyl-CoA [mitochondria] + 7 FADH2 [mitochondria] + 9 H+ [mitochondria] + 9 NADH [mitochondria] | several | - | - | -
(No5) | 1.44676e-05 prot_P11310 [extracellular] + pmet_HMR_3413 [mitochondria] → 10 acetyl-CoA [mitochondria] + 7 FADH2 [mitochondria] + 9 H+ [mitochondria] + 9 NADH [mitochondria] | several | - | - | -
(No6) | 4.90167e-08 prot_P30084 [extracellular] + pmet_HMR_3413 [mitochondria] → 10 acetyl-CoA [mitochondria] + 7 FADH2 [mitochondria] + 9 H+ [mitochondria] + 9 NADH [mitochondria] | several | - | - | -
(No7) | 1.87688e-05 prot_P55084 [extracellular] + pmet_HMR_3413 [mitochondria] → 10 acetyl-CoA [mitochondria] + 7 FADH2 [mitochondria] + 9 H+ [mitochondria] + 9 NADH [mitochondria] | several | - | - | -
(No8) | 1.37589e-06 prot_Q16836 [extracellular] + pmet_HMR_3413 [mitochondria] → 10 acetyl-CoA [mitochondria] + 7 FADH2 [mitochondria] + 9 H+ [mitochondria] + 9 NADH [mitochondria] | several | - | - | -
(No9) | 1.87688e-05 prot_P42765 [extracellular] + pmet_HMR_3413 [mitochondria] → 10 acetyl-CoA [mitochondria] + 7 FADH2 [mitochondria] + 9 H+ [mitochondria] + 9 NADH [mitochondria] | several | - | - | -
(No10) | 2.86369e-08 prot_Q9H845 [extracellular] + pmet_HMR_3413 [mitochondria] → 10 acetyl-CoA [mitochondria] + 7 FADH2 [mitochondria] + 9 H+ [mitochondria] + 9 NADH [mitochondria] | several | - | - | -
(No1) | 1.87688e-05 prot_P09110 [extracellular] + pmet_HMR_3414 [mitochondria] → 10 acetyl-CoA [mitochondria] + 6 FADH2 [mitochondria] + 9 H+ [mitochondria] + 9 NADH [mitochondria] | several | - | - | -
(No2) | 1.37589e-06 prot_Q99714 [extracellular] + pmet_HMR_3414 [mitochondria] → 10 acetyl-CoA [mitochondria] + 6 FADH2 [mitochondria] + 9 H+ [mitochondria] + 9 NADH [mitochondria] | several | - | - | -
(No3) | 6.82501e-06 prot_P49748 [extracellular] + pmet_HMR_3414 [mitochondria] → 10 acetyl-CoA [mitochondria] + 6 FADH2 [mitochondria] + 9 H+ [mitochondria] + 9 NADH [mitochondria] | several | - | - | -
(No4) | 2.38368e-06 prot_P40939 [extracellular] + pmet_HMR_3414 [mitochondria] → 10 acetyl-CoA [mitochondria] + 6 FADH2 [mitochondria] + 9 H+ [mitochondria] + 9 NADH [mitochondria] | several | - | - | -
(No5) | 1.44676e-05 prot_P11310 [extracellular] + pmet_HMR_3414 [mitochondria] → 10 acetyl-CoA [mitochondria] + 6 FADH2 [mitochondria] + 9 H+ [mitochondria] + 9 NADH [mitochondria] | several | - | - | -
(No6) | 4.90167e-08 prot_P30084 [extracellular] + pmet_HMR_3414 [mitochondria] → 10 acetyl-CoA [mitochondria] + 6 FADH2 [mitochondria] + 9 H+ [mitochondria] + 9 NADH [mitochondria] | several | - | - | -
(No7) | 1.87688e-05 prot_P55084 [extracellular] + pmet_HMR_3414 [mitochondria] → 10 acetyl-CoA [mitochondria] + 6 FADH2 [mitochondria] + 9 H+ [mitochondria] + 9 NADH [mitochondria] | several | - | - | -
(No8) | 1.37589e-06 prot_Q16836 [extracellular] + pmet_HMR_3414 [mitochondria] → 10 acetyl-CoA [mitochondria] + 6 FADH2 [mitochondria] + 9 H+ [mitochondria] + 9 NADH [mitochondria] | several | - | - | -
(No9) | 1.87688e-05 prot_P42765 [extracellular] + pmet_HMR_3414 [mitochondria] → 10 acetyl-CoA [mitochondria] + 6 FADH2 [mitochondria] + 9 H+ [mitochondria] + 9 NADH [mitochondria] | several | - | - | -
(No10) | 2.86369e-08 prot_Q9H845 [extracellular] + pmet_HMR_3414 [mitochondria] → 10 acetyl-CoA [mitochondria] + 6 FADH2 [mitochondria] + 9 H+ [mitochondria] + 9 NADH [mitochondria] | several | - | - | -
(No1) | 1.87688e-05 prot_P09110 [extracellular] + pmet_HMR_3416 [mitochondria] → 11 acetyl-CoA [mitochondria] + 9 FADH2 [mitochondria] + 10 H+ [mitochondria] + 10 NADH [mitochondria] | several | - | - | -
(No2) | 1.52877e-06 prot_Q99714 [extracellular] + pmet_HMR_3416 [mitochondria] → 11 acetyl-CoA [mitochondria] + 9 FADH2 [mitochondria] + 10 H+ [mitochondria] + 10 NADH [mitochondria] | several | - | - | -
(No3) | 6.82501e-06 prot_P49748 [extracellular] + pmet_HMR_3416 [mitochondria] → 11 acetyl-CoA [mitochondria] + 9 FADH2 [mitochondria] + 10 H+ [mitochondria] + 10 NADH [mitochondria] | several | - | - | -
(No4) | 2.38368e-06 prot_P40939 [extracellular] + pmet_HMR_3416 [mitochondria] → 11 acetyl-CoA [mitochondria] + 9 FADH2 [mitochondria] + 10 H+ [mitochondria] + 10 NADH [mitochondria] | several | - | - | -
(No5) | 1.44676e-05 prot_P11310 [extracellular] + pmet_HMR_3416 [mitochondria] → 11 acetyl-CoA [mitochondria] + 9 FADH2 [mitochondria] + 10 H+ [mitochondria] + 10 NADH [mitochondria] | several | - | - | -
(No6) | 4.90167e-08 prot_P30084 [extracellular] + pmet_HMR_3416 [mitochondria] → 11 acetyl-CoA [mitochondria] + 9 FADH2 [mitochondria] + 10 H+ [mitochondria] + 10 NADH [mitochondria] | several | - | - | -
(No7) | 1.87688e-05 prot_P55084 [extracellular] + pmet_HMR_3416 [mitochondria] → 11 acetyl-CoA [mitochondria] + 9 FADH2 [mitochondria] + 10 H+ [mitochondria] + 10 NADH [mitochondria] | several | - | - | -
(No8) | 1.52877e-06 prot_Q16836 [extracellular] + pmet_HMR_3416 [mitochondria] → 11 acetyl-CoA [mitochondria] + 9 FADH2 [mitochondria] + 10 H+ [mitochondria] + 10 NADH [mitochondria] | several | - | - | -
(No9) | 1.87688e-05 prot_P42765 [extracellular] + pmet_HMR_3416 [mitochondria] → 11 acetyl-CoA [mitochondria] + 9 FADH2 [mitochondria] + 10 H+ [mitochondria] + 10 NADH [mitochondria] | several | - | - | -
(No10) | 2.86369e-08 prot_Q9H845 [extracellular] + pmet_HMR_3416 [mitochondria] → 11 acetyl-CoA [mitochondria] + 9 FADH2 [mitochondria] + 10 H+ [mitochondria] + 10 NADH [mitochondria] | several | - | - | -
(No1) | 1.87688e-05 prot_P09110 [extracellular] + pmet_HMR_3421 [mitochondria] → 11 acetyl-CoA [mitochondria] + 6 FADH2 [mitochondria] + 10 H+ [mitochondria] + 10 NADH [mitochondria] | several | - | - | -
(No2) | 1.52877e-06 prot_Q99714 [extracellular] + pmet_HMR_3421 [mitochondria] → 11 acetyl-CoA [mitochondria] + 6 FADH2 [mitochondria] + 10 H+ [mitochondria] + 10 NADH [mitochondria] | several | - | - | -
(No3) | 6.82501e-06 prot_P49748 [extracellular] + pmet_HMR_3421 [mitochondria] → 11 acetyl-CoA [mitochondria] + 6 FADH2 [mitochondria] + 10 H+ [mitochondria] + 10 NADH [mitochondria] | several | - | - | -
(No4) | 2.38368e-06 prot_P40939 [extracellular] + pmet_HMR_3421 [mitochondria] → 11 acetyl-CoA [mitochondria] + 6 FADH2 [mitochondria] + 10 H+ [mitochondria] + 10 NADH [mitochondria] | several | - | - | -
(No5) | 1.44676e-05 prot_P11310 [extracellular] + pmet_HMR_3421 [mitochondria] → 11 acetyl-CoA [mitochondria] + 6 FADH2 [mitochondria] + 10 H+ [mitochondria] + 10 NADH [mitochondria] | several | - | - | -
(No6) | 4.90167e-08 prot_P30084 [extracellular] + pmet_HMR_3421 [mitochondria] → 11 acetyl-CoA [mitochondria] + 6 FADH2 [mitochondria] + 10 H+ [mitochondria] + 10 NADH [mitochondria] | several | - | - | -
(No7) | 1.87688e-05 prot_P55084 [extracellular] + pmet_HMR_3421 [mitochondria] → 11 acetyl-CoA [mitochondria] + 6 FADH2 [mitochondria] + 10 H+ [mitochondria] + 10 NADH [mitochondria] | several | - | - | -
(No8) | 1.52877e-06 prot_Q16836 [extracellular] + pmet_HMR_3421 [mitochondria] → 11 acetyl-CoA [mitochondria] + 6 FADH2 [mitochondria] + 10 H+ [mitochondria] + 10 NADH [mitochondria] | several | - | - | -
(No9) | 1.87688e-05 prot_P42765 [extracellular] + pmet_HMR_3421 [mitochondria] → 11 acetyl-CoA [mitochondria] + 6 FADH2 [mitochondria] + 10 H+ [mitochondria] + 10 NADH [mitochondria] | several | - | - | -
(No10) | 2.86369e-08 prot_Q9H845 [extracellular] + pmet_HMR_3421 [mitochondria] → 11 acetyl-CoA [mitochondria] + 6 FADH2 [mitochondria] + 10 H+ [mitochondria] + 10 NADH [mitochondria] | several | - | - | -
(No1) | 1.87688e-05 prot_P09110 [extracellular] + pmet_HMR_3422 [mitochondria] → 11 acetyl-CoA [mitochondria] + 5 FADH2 [mitochondria] + 10 H+ [mitochondria] + 10 NADH [mitochondria] | several | - | - | -
(No2) | 1.52877e-06 prot_Q99714 [extracellular] + pmet_HMR_3422 [mitochondria] → 11 acetyl-CoA [mitochondria] + 5 FADH2 [mitochondria] + 10 H+ [mitochondria] + 10 NADH [mitochondria] | several | - | - | -
(No3) | 6.82501e-06 prot_P49748 [extracellular] + pmet_HMR_3422 [mitochondria] → 11 acetyl-CoA [mitochondria] + 5 FADH2 [mitochondria] + 10 H+ [mitochondria] + 10 NADH [mitochondria] | several | - | - | -
(No4) | 2.38368e-06 prot_P40939 [extracellular] + pmet_HMR_3422 [mitochondria] → 11 acetyl-CoA [mitochondria] + 5 FADH2 [mitochondria] + 10 H+ [mitochondria] + 10 NADH [mitochondria] | several | - | - | -
(No5) | 1.44676e-05 prot_P11310 [extracellular] + pmet_HMR_3422 [mitochondria] → 11 acetyl-CoA [mitochondria] + 5 FADH2 [mitochondria] + 10 H+ [mitochondria] + 10 NADH [mitochondria] | several | - | - | -
(No6) | 4.90167e-08 prot_P30084 [extracellular] + pmet_HMR_3422 [mitochondria] → 11 acetyl-CoA [mitochondria] + 5 FADH2 [mitochondria] + 10 H+ [mitochondria] + 10 NADH [mitochondria] | several | - | - | -
(No7) | 1.87688e-05 prot_P55084 [extracellular] + pmet_HMR_3422 [mitochondria] → 11 acetyl-CoA [mitochondria] + 5 FADH2 [mitochondria] + 10 H+ [mitochondria] + 10 NADH [mitochondria] | several | - | - | -
(No8) | 1.52877e-06 prot_Q16836 [extracellular] + pmet_HMR_3422 [mitochondria] → 11 acetyl-CoA [mitochondria] + 5 FADH2 [mitochondria] + 10 H+ [mitochondria] + 10 NADH [mitochondria] | several | - | - | -
(No9) | 1.87688e-05 prot_P42765 [extracellular] + pmet_HMR_3422 [mitochondria] → 11 acetyl-CoA [mitochondria] + 5 FADH2 [mitochondria] + 10 H+ [mitochondria] + 10 NADH [mitochondria] | several | - | - | -
(No10) | 2.86369e-08 prot_Q9H845 [extracellular] + pmet_HMR_3422 [mitochondria] → 11 acetyl-CoA [mitochondria] + 5 FADH2 [mitochondria] + 10 H+ [mitochondria] + 10 NADH [mitochondria] | several | - | - | -
(No1) | 1.87688e-05 prot_P09110 [extracellular] + pmet_HMR_3423 [mitochondria] → 10 acetyl-CoA [mitochondria] + 7 FADH2 [mitochondria] + 9 H+ [mitochondria] + 9 NADH [mitochondria] | several | - | - | -
(No2) | 1.37589e-06 prot_Q99714 [extracellular] + pmet_HMR_3423 [mitochondria] → 10 acetyl-CoA [mitochondria] + 7 FADH2 [mitochondria] + 9 H+ [mitochondria] + 9 NADH [mitochondria] | several | - | - | -
(No3) | 6.82501e-06 prot_P49748 [extracellular] + pmet_HMR_3423 [mitochondria] → 10 acetyl-CoA [mitochondria] + 7 FADH2 [mitochondria] + 9 H+ [mitochondria] + 9 NADH [mitochondria] | several | - | - | -
(No4) | 2.38368e-06 prot_P40939 [extracellular] + pmet_HMR_3423 [mitochondria] → 10 acetyl-CoA [mitochondria] + 7 FADH2 [mitochondria] + 9 H+ [mitochondria] + 9 NADH [mitochondria] | several | - | - | -
(No5) | 1.44676e-05 prot_P11310 [extracellular] + pmet_HMR_3423 [mitochondria] → 10 acetyl-CoA [mitochondria] + 7 FADH2 [mitochondria] + 9 H+ [mitochondria] + 9 NADH [mitochondria] | several | - | - | -
(No6) | 4.90167e-08 prot_P30084 [extracellular] + pmet_HMR_3423 [mitochondria] → 10 acetyl-CoA [mitochondria] + 7 FADH2 [mitochondria] + 9 H+ [mitochondria] + 9 NADH [mitochondria] | several | - | - | -
(No7) | 1.87688e-05 prot_P55084 [extracellular] + pmet_HMR_3423 [mitochondria] → 10 acetyl-CoA [mitochondria] + 7 FADH2 [mitochondria] + 9 H+ [mitochondria] + 9 NADH [mitochondria] | several | - | - | -
(No8) | 1.37589e-06 prot_Q16836 [extracellular] + pmet_HMR_3423 [mitochondria] → 10 acetyl-CoA [mitochondria] + 7 FADH2 [mitochondria] + 9 H+ [mitochondria] + 9 NADH [mitochondria] | several | - | - | -
(No9) | 1.87688e-05 prot_P42765 [extracellular] + pmet_HMR_3423 [mitochondria] → 10 acetyl-CoA [mitochondria] + 7 FADH2 [mitochondria] + 9 H+ [mitochondria] + 9 NADH [mitochondria] | several | - | - | -
(No10) | 2.86369e-08 prot_Q9H845 [extracellular] + pmet_HMR_3423 [mitochondria] → 10 acetyl-CoA [mitochondria] + 7 FADH2 [mitochondria] + 9 H+ [mitochondria] + 9 NADH [mitochondria] | several | - | - | -
(No1) | 1.87688e-05 prot_P09110 [extracellular] + pmet_HMR_3424 [mitochondria] → 11 acetyl-CoA [mitochondria] + 8 FADH2 [mitochondria] + 10 H+ [mitochondria] + 10 NADH [mitochondria] | several | - | - | -
(No2) | 1.52877e-06 prot_Q99714 [extracellular] + pmet_HMR_3424 [mitochondria] → 11 acetyl-CoA [mitochondria] + 8 FADH2 [mitochondria] + 10 H+ [mitochondria] + 10 NADH [mitochondria] | several | - | - | -
(No3) | 6.82501e-06 prot_P49748 [extracellular] + pmet_HMR_3424 [mitochondria] → 11 acetyl-CoA [mitochondria] + 8 FADH2 [mitochondria] + 10 H+ [mitochondria] + 10 NADH [mitochondria] | several | - | - | -
(No4) | 2.38368e-06 prot_P40939 [extracellular] + pmet_HMR_3424 [mitochondria] → 11 acetyl-CoA [mitochondria] + 8 FADH2 [mitochondria] + 10 H+ [mitochondria] + 10 NADH [mitochondria] | several | - | - | -
(No5) | 1.44676e-05 prot_P11310 [extracellular] + pmet_HMR_3424 [mitochondria] → 11 acetyl-CoA [mitochondria] + 8 FADH2 [mitochondria] + 10 H+ [mitochondria] + 10 NADH [mitochondria] | several | - | - | -
(No6) | 4.90167e-08 prot_P30084 [extracellular] + pmet_HMR_3424 [mitochondria] → 11 acetyl-CoA [mitochondria] + 8 FADH2 [mitochondria] + 10 H+ [mitochondria] + 10 NADH [mitochondria] | several | - | - | -
(No7) | 1.87688e-05 prot_P55084 [extracellular] + pmet_HMR_3424 [mitochondria] → 11 acetyl-CoA [mitochondria] + 8 FADH2 [mitochondria] + 10 H+ [mitochondria] + 10 NADH [mitochondria] | several | - | - | -
(No8) | 1.52877e-06 prot_Q16836 [extracellular] + pmet_HMR_3424 [mitochondria] → 11 acetyl-CoA [mitochondria] + 8 FADH2 [mitochondria] + 10 H+ [mitochondria] + 10 NADH [mitochondria] | several | - | - | -
(No9) | 1.87688e-05 prot_P42765 [extracellular] + pmet_HMR_3424 [mitochondria] → 11 acetyl-CoA [mitochondria] + 8 FADH2 [mitochondria] + 10 H+ [mitochondria] + 10 NADH [mitochondria] | several | - | - | -
(No10) | 2.86369e-08 prot_Q9H845 [extracellular] + pmet_HMR_3424 [mitochondria] → 11 acetyl-CoA [mitochondria] + 8 FADH2 [mitochondria] + 10 H+ [mitochondria] + 10 NADH [mitochondria] | several | - | - | -
(No1) | 1.87688e-05 prot_P09110 [extracellular] + pmet_HMR_3425 [mitochondria] → 11 acetyl-CoA [mitochondria] + 7 FADH2 [mitochondria] + 10 H+ [mitochondria] + 10 NADH [mitochondria] | several | - | - | -
(No2) | 1.52877e-06 prot_Q99714 [extracellular] + pmet_HMR_3425 [mitochondria] → 11 acetyl-CoA [mitochondria] + 7 FADH2 [mitochondria] + 10 H+ [mitochondria] + 10 NADH [mitochondria] | several | - | - | -
(No3) | 6.82501e-06 prot_P49748 [extracellular] + pmet_HMR_3425 [mitochondria] → 11 acetyl-CoA [mitochondria] + 7 FADH2 [mitochondria] + 10 H+ [mitochondria] + 10 NADH [mitochondria] | several | - | - | -
(No4) | 2.38368e-06 prot_P40939 [extracellular] + pmet_HMR_3425 [mitochondria] → 11 acetyl-CoA [mitochondria] + 7 FADH2 [mitochondria] + 10 H+ [mitochondria] + 10 NADH [mitochondria] | several | - | - | -
(No5) | 1.44676e-05 prot_P11310 [extracellular] + pmet_HMR_3425 [mitochondria] → 11 acetyl-CoA [mitochondria] + 7 FADH2 [mitochondria] + 10 H+ [mitochondria] + 10 NADH [mitochondria] | several | - | - | -
(No6) | 4.90167e-08 prot_P30084 [extracellular] + pmet_HMR_3425 [mitochondria] → 11 acetyl-CoA [mitochondria] + 7 FADH2 [mitochondria] + 10 H+ [mitochondria] + 10 NADH [mitochondria] | several | - | - | -
(No7) | 1.87688e-05 prot_P55084 [extracellular] + pmet_HMR_3425 [mitochondria] → 11 acetyl-CoA [mitochondria] + 7 FADH2 [mitochondria] + 10 H+ [mitochondria] + 10 NADH [mitochondria] | several | - | - | -
(No8) | 1.52877e-06 prot_Q16836 [extracellular] + pmet_HMR_3425 [mitochondria] → 11 acetyl-CoA [mitochondria] + 7 FADH2 [mitochondria] + 10 H+ [mitochondria] + 10 NADH [mitochondria] | several | - | - | -
(No9) | 1.87688e-05 prot_P42765 [extracellular] + pmet_HMR_3425 [mitochondria] → 11 acetyl-CoA [mitochondria] + 7 FADH2 [mitochondria] + 10 H+ [mitochondria] + 10 NADH [mitochondria] | several | - | - | -
(No10) | 2.86369e-08 prot_Q9H845 [extracellular] + pmet_HMR_3425 [mitochondria] → 11 acetyl-CoA [mitochondria] + 7 FADH2 [mitochondria] + 10 H+ [mitochondria] + 10 NADH [mitochondria] | several | - | - | -
(No1) | 1.87688e-05 prot_P09110 [extracellular] + pmet_HMR_3426 [mitochondria] → 9 acetyl-CoA [mitochondria] + 5 FADH2 [mitochondria] + 8 H+ [mitochondria] + 8 NADH [mitochondria] | several | - | - | -
(No2) | 1.22302e-06 prot_Q99714 [extracellular] + pmet_HMR_3426 [mitochondria] → 9 acetyl-CoA [mitochondria] + 5 FADH2 [mitochondria] + 8 H+ [mitochondria] + 8 NADH [mitochondria] | several | - | - | -
(No3) | 6.82501e-06 prot_P49748 [extracellular] + pmet_HMR_3426 [mitochondria] → 9 acetyl-CoA [mitochondria] + 5 FADH2 [mitochondria] + 8 H+ [mitochondria] + 8 NADH [mitochondria] | several | - | - | -
(No4) | 2.38368e-06 prot_P40939 [extracellular] + pmet_HMR_3426 [mitochondria] → 9 acetyl-CoA [mitochondria] + 5 FADH2 [mitochondria] + 8 H+ [mitochondria] + 8 NADH [mitochondria] | several | - | - | -
(No5) | 1.44676e-05 prot_P11310 [extracellular] + pmet_HMR_3426 [mitochondria] → 9 acetyl-CoA [mitochondria] + 5 FADH2 [mitochondria] + 8 H+ [mitochondria] + 8 NADH [mitochondria] | several | - | - | -
(No6) | 4.90167e-08 prot_P30084 [extracellular] + pmet_HMR_3426 [mitochondria] → 9 acetyl-CoA [mitochondria] + 5 FADH2 [mitochondria] + 8 H+ [mitochondria] + 8 NADH [mitochondria] | several | - | - | -
(No7) | 1.87688e-05 prot_P55084 [extracellular] + pmet_HMR_3426 [mitochondria] → 9 acetyl-CoA [mitochondria] + 5 FADH2 [mitochondria] + 8 H+ [mitochondria] + 8 NADH [mitochondria] | several | - | - | -
(No8) | 1.22302e-06 prot_Q16836 [extracellular] + pmet_HMR_3426 [mitochondria] → 9 acetyl-CoA [mitochondria] + 5 FADH2 [mitochondria] + 8 H+ [mitochondria] + 8 NADH [mitochondria] | several | - | - | -
(No9) | 1.87688e-05 prot_P42765 [extracellular] + pmet_HMR_3426 [mitochondria] → 9 acetyl-CoA [mitochondria] + 5 FADH2 [mitochondria] + 8 H+ [mitochondria] + 8 NADH [mitochondria] | several | - | - | -
(No10) | 2.86369e-08 prot_Q9H845 [extracellular] + pmet_HMR_3426 [mitochondria] → 9 acetyl-CoA [mitochondria] + 5 FADH2 [mitochondria] + 8 H+ [mitochondria] + 8 NADH [mitochondria] | several | - | - | -
(No1) | 1.87688e-05 prot_P09110 [extracellular] + pmet_HMR_9719 [mitochondria] → 9 acetyl-CoA [mitochondria] + 4 FADH2 [mitochondria] + 8 H+ [mitochondria] + 8 NADH [mitochondria] | several | - | - | -
(No2) | 1.22302e-06 prot_Q99714 [extracellular] + pmet_HMR_9719 [mitochondria] → 9 acetyl-CoA [mitochondria] + 4 FADH2 [mitochondria] + 8 H+ [mitochondria] + 8 NADH [mitochondria] | several | - | - | -
(No3) | 6.82501e-06 prot_P49748 [extracellular] + pmet_HMR_9719 [mitochondria] → 9 acetyl-CoA [mitochondria] + 4 FADH2 [mitochondria] + 8 H+ [mitochondria] + 8 NADH [mitochondria] | several | - | - | -
(No4) | 2.38368e-06 prot_P40939 [extracellular] + pmet_HMR_9719 [mitochondria] → 9 acetyl-CoA [mitochondria] + 4 FADH2 [mitochondria] + 8 H+ [mitochondria] + 8 NADH [mitochondria] | several | - | - | -
(No5) | 1.44676e-05 prot_P11310 [extracellular] + pmet_HMR_9719 [mitochondria] → 9 acetyl-CoA [mitochondria] + 4 FADH2 [mitochondria] + 8 H+ [mitochondria] + 8 NADH [mitochondria] | several | - | - | -
(No6) | 4.90167e-08 prot_P30084 [extracellular] + pmet_HMR_9719 [mitochondria] → 9 acetyl-CoA [mitochondria] + 4 FADH2 [mitochondria] + 8 H+ [mitochondria] + 8 NADH [mitochondria] | several | - | - | -
(No7) | 1.87688e-05 prot_P55084 [extracellular] + pmet_HMR_9719 [mitochondria] → 9 acetyl-CoA [mitochondria] + 4 FADH2 [mitochondria] + 8 H+ [mitochondria] + 8 NADH [mitochondria] | several | - | - | -
(No8) | 1.22302e-06 prot_Q16836 [extracellular] + pmet_HMR_9719 [mitochondria] → 9 acetyl-CoA [mitochondria] + 4 FADH2 [mitochondria] + 8 H+ [mitochondria] + 8 NADH [mitochondria] | several | - | - | -
(No9) | 1.87688e-05 prot_P42765 [extracellular] + pmet_HMR_9719 [mitochondria] → 9 acetyl-CoA [mitochondria] + 4 FADH2 [mitochondria] + 8 H+ [mitochondria] + 8 NADH [mitochondria] | several | - | - | -
(No10) | 2.86369e-08 prot_Q9H845 [extracellular] + pmet_HMR_9719 [mitochondria] → 9 acetyl-CoA [mitochondria] + 4 FADH2 [mitochondria] + 8 H+ [mitochondria] + 8 NADH [mitochondria] | several | - | - | -
(No1) | 1.87688e-05 prot_P09110 [extracellular] + pmet_HMR_3427 [mitochondria] → 10 acetyl-CoA [mitochondria] + 5 FADH2 [mitochondria] + 9 H+ [mitochondria] + 9 NADH [mitochondria] | several | - | - | -
(No2) | 1.37589e-06 prot_Q99714 [extracellular] + pmet_HMR_3427 [mitochondria] → 10 acetyl-CoA [mitochondria] + 5 FADH2 [mitochondria] + 9 H+ [mitochondria] + 9 NADH [mitochondria] | several | - | - | -
(No3) | 6.82501e-06 prot_P49748 [extracellular] + pmet_HMR_3427 [mitochondria] → 10 acetyl-CoA [mitochondria] + 5 FADH2 [mitochondria] + 9 H+ [mitochondria] + 9 NADH [mitochondria] | several | - | - | -
(No4) | 2.38368e-06 prot_P40939 [extracellular] + pmet_HMR_3427 [mitochondria] → 10 acetyl-CoA [mitochondria] + 5 FADH2 [mitochondria] + 9 H+ [mitochondria] + 9 NADH [mitochondria] | several | - | - | -
(No5) | 1.44676e-05 prot_P11310 [extracellular] + pmet_HMR_3427 [mitochondria] → 10 acetyl-CoA [mitochondria] + 5 FADH2 [mitochondria] + 9 H+ [mitochondria] + 9 NADH [mitochondria] | several | - | - | -
(No6) | 4.90167e-08 prot_P30084 [extracellular] + pmet_HMR_3427 [mitochondria] → 10 acetyl-CoA [mitochondria] + 5 FADH2 [mitochondria] + 9 H+ [mitochondria] + 9 NADH [mitochondria] | several | - | - | -
(No7) | 1.87688e-05 prot_P55084 [extracellular] + pmet_HMR_3427 [mitochondria] → 10 acetyl-CoA [mitochondria] + 5 FADH2 [mitochondria] + 9 H+ [mitochondria] + 9 NADH [mitochondria] | several | - | - | -
(No8) | 1.37589e-06 prot_Q16836 [extracellular] + pmet_HMR_3427 [mitochondria] → 10 acetyl-CoA [mitochondria] + 5 FADH2 [mitochondria] + 9 H+ [mitochondria] + 9 NADH [mitochondria] | several | - | - | -
(No9) | 1.87688e-05 prot_P42765 [extracellular] + pmet_HMR_3427 [mitochondria] → 10 acetyl-CoA [mitochondria] + 5 FADH2 [mitochondria] + 9 H+ [mitochondria] + 9 NADH [mitochondria] | several | - | - | -
(No10) | 2.86369e-08 prot_Q9H845 [extracellular] + pmet_HMR_3427 [mitochondria] → 10 acetyl-CoA [mitochondria] + 5 FADH2 [mitochondria] + 9 H+ [mitochondria] + 9 NADH [mitochondria] | several | - | - | -

Subsystem: Transport